Chloroalkane and chloroalkene degradation in Nitrosomonas sp. (strain Is79A3)
Subsystem of Path2Models BMID000000140629, a genome-scale metabolic model of Nitrosomonas sp. (strain Is79A3). It holds 3 reactions and 3 genes.
The model assigns no subsystems; reactions are grouped by the KEGG pathway of their KEGG reaction, so a group may be only a fragment of its pathway. Arrows are two-way because the pipeline did not curate directions.

reaction | equation | compartment | EC | gene rule | PMID
trans-3-Chloro-2-propene-1-ol:NAD+ oxidoreductase | H(+) + NADH(2-) + trans-3-Chloroallyl aldehyde ⇌ 3-chloroprop-2-en-1-ol + NAD(+) | intracellular | 1.1.1.1 | Nit79A3_1714 | -
cis-3-chloro-2-propene-1-ol:NAD+ oxidoreductase | H(+) + NADH(2-) + cis-3-Chloroallyl aldehyde ⇌ cis-3-chloroprop-2-en-1-ol + NAD(+) | intracellular | 1.1.1.1 | Nit79A3_1714 | -
Chloroacetic acid halidohydrolase | H(+) + glycolate + Cl(-) ⇌ chloroacetate + H2O | intracellular | 3.8.1.10, 3.8.1.2, 3.8.1.3, 3.8.1.9 | MetaCyc_GH7H_435_MONOMER or MetaCyc_GH7H_553_MONOMER | -

Genes: Nit79A3_1714, MetaCyc_GH7H_435_MONOMER, MetaCyc_GH7H_553_MONOMER